Pentose and glucuronate interconversions in Auritidibacter ignavus
Subsystem of 678932.3 (emmamglass/ProbioticsAndWomensHealth), a genome-scale metabolic model of Auritidibacter ignavus. It holds 5 reactions and 6 genes.
The model file names no subsystems; reactions are grouped by the subsystem or pathway that their identifiers have in BiGG, VMH, KEGG or MetaCyc, so a group may be only a fragment of its pathway.
Identifiers like sbu:SpiBuddy_3010 are KEGG genes, often of other species, which seem to stand in for this genome's matching genes.

- D-Altronate + NAD <=> D-Tagaturonate + NADH + H+ in the cytosol. D-Altronate:NAD+ 3-oxidoreductase (EC 1.1.1.58), encoded by sbu:SpiBuddy_3010.
- Ribitol + NAD <=> alpha-D-Ribulose + NADH + H+ in the cytosol. Ribitol:NAD+ 2-oxidoreductase (EC 1.1.1.56), encoded by maqu:Maq22A_c21550.
- 2,5-Dioxopentanoate + H2O + NADP <=> NADPH + 2-Oxoglutarate + 2 H+ in the cytosol. 2,5-dioxopentanoate:NADP+ 5-oxidoreductase (EC 1.2.1.26, 1.2.1.3), encoded by aul:DCC27_008820 or bme:BMEII0141.
- 2-Dehydro-3-deoxy-D-xylonate <=> Pyruvate + Glycolaldehyde in the cytosol. 2-Dehydro-3-Deoxy-D-Pentonate Glycolaldehyde-Lyase (Pyruvate-Forming) (EC 4.1.2.28), encoded by aul:DCC27_010590.
- UTP + Glucose-1-phosphate <=> PPi + UDP-glucose in the cytosol. GALU (EC 2.7.7.9), encoded by aul:DCC27_008615.